iECs_1301_b (domvie/RobustQ): genome-scale metabolic model of an organism or community that the file does not name
File iECs_1301_b.xml in the GitHub repository domvie/RobustQ.

The model has 1666 reactions, 2315 metabolites and 955 genes. Metabolites by compartment: cytoplasm 1067, periplasm 472, boundary 391, extracellular 385.

Subsystems (reactions, genes):
- Glycerophospholipid Metabolism: 222, 23
- Transport, Inner Membrane: 209, 144
- Cofactor and Prosthetic Group Biosynthesis: 167, 145
- Nucleotide Salvage Pathway: 115, 72
- Cell Envelope Biosynthesis: 114, 35
- Exchange and demand reactions: 107, 0
- Transport, Outer Membrane Porin: 100, 7
- Inorganic Ion Transport and Metabolism: 85, 60
- Alternate Carbon Metabolism: 68, 67
- Membrane Lipid Metabolism: 52, 14
- Murein Recycling: 38, 29
- Arginine and Proline Metabolism: 35, 33
- Oxidative Phosphorylation: 33, 72
- Purine and Pyrimidine Biosynthesis: 26, 22
- Lipopolysaccharide Biosynthesis / Recycling: 23, 21
- Tyrosine, Tryptophan, and Phenylalanine Metabolism: 21, 22
- Glycolysis/Gluconeogenesis: 21, 31
- Transport, Outer Membrane: 20, 11
- Threonine and Lysine Metabolism: 17, 17
- Valine, Leucine, and Isoleucine Metabolism: 16, 15
- Murein Biosynthesis: 15, 10
- Citric Acid Cycle: 14, 21
- Methionine Metabolism: 13, 13
- Transport: 13, 8
- Pentose Phosphate Pathway: 12, 12
- Unassigned: 11, 20
- Glycine and Serine Metabolism: 11, 12
- Pyruvate Metabolism: 10, 38
- Cysteine Metabolism: 10, 22
- Alanine and Aspartate Metabolism: 10, 13
- Histidine Metabolism: 10, 9
- Methylglyoxal Metabolism: 9, 8
- Folate Metabolism: 9, 10
- Anaplerotic Reactions: 8, 9
- Exchange: 6, 2
- Glutamate Metabolism: 4, 7
- Glyoxylate Metabolism: 4, 4
- Inner Membrane: 3, 0
- Reactions with no subsystem: 2, 1
- Nitrogen Metabolism: 2, 2
- Transport Inner Membrane: 1, 0
- Glutamate metabolism: 1, 2
- Urea Cycle: 1, 3
- purine metabolism: 1, 1

Biomass reaction E. coli biomass objective function (iJO1366) - core - with 53.95 GAM estimate: 0.290529 L-Isoleucine [cytoplasm] + 0.253687 L-Threonine [cytoplasm] + 0.017868 phosphatidylethanolamine (dihexadecanoyl, n-C16:0) [cytoplasm] + 0.000709 Cu2+ [cytoplasm] + 0.133508 CTP [cytoplasm] + 0.000576 Coenzyme A [cytoplasm] + 0.000223 10-Formyltetrahydrofolate [cytoplasm] + 48.6015 H2O [cytoplasm] + 0.221055 L-Proline [cytoplasm] + 0.005205 Calcium [cytoplasm] + 0.26316 L-Glutamine [cytoplasm] + 0.295792 L-Arginine [cytoplasm] + 0.241055 L-Aspartate [cytoplasm] + 0.027017 dCTP [cytoplasm] + 0.001831 Nicotinamide adenine dinucleotide [cytoplasm] + 0.00026 [4Fe-4S] iron-sulfur cluster [cytoplasm] + 0.000223 5,6,7,8-Tetrahydrofolate [cytoplasm] + 0.000223 Pyridoxal 5'-phosphate [cytoplasm] + 0.000223 Thiamine diphosphate [cytoplasm] + 0.153686 L-Methionine [cytoplasm] + 0.09158 L-Cysteine [cytoplasm] + 0.008675 magnesium [cytoplasm] + 0.185265 L-Phenylalanine [cytoplasm] + 7e-06 Molybdate [cytoplasm] + 0.137896 L-Tyrosine [cytoplasm] + 0.000223 Riboflavin [cytoplasm] + 0.000122 bis-molybdopterin guanine dinucleotide [cytoplasm] + 0.000341 Zinc [cytoplasm] + 0.026166 dATP [cytoplasm] + 0.000223 2-Octaprenyl-6-hydroxyphenol [cytoplasm] + 0.241055 L-Asparagine [cytoplasm] + 0.054154 phosphatidylethanolamine (dihexadec-9enoyl, n-C16:1) [cytoplasm] + 2.6e-05 [2Fe-2S] iron-sulfur cluster [cytoplasm] + 0.000223 Flavin adenine dinucleotide oxidized [cytoplasm] + 0.056843 L-Tryptophan [cytoplasm] + 0.000691 Mn2+ [cytoplasm] + 0.027017 dGTP [cytoplasm] + 0.007808 Fe3+ [cytoplasm] + 0.026166 dTTP [cytoplasm] + 0.195193 potassium [cytoplasm] + 0.013013 Ammonium [cytoplasm] + 0.215096 GTP [cytoplasm] + 0.000223 Siroheme [cytoplasm] + 0.215792 L-Serine [cytoplasm] + 0.094738 L-Histidine [cytoplasm] + 0.144104 UTP [cytoplasm] + 0.019456 KDO(2)-lipid IV(A) [extracellular] + 0.013894 two disacharide linked murein units, pentapeptide crosslinked tetrapeptide (A2pm->D-ala) (middle of chain) [periplasm] + 2.5e-05 Co2+ [cytoplasm] + 0.513689 L-Alanine [cytoplasm] + 0.000223 S-Adenosyl-L-methionine [cytoplasm] + 0.006715 Fe2+ [cytoplasm] + 0.045946 phosphatidylethanolamine (dihexadecanoyl, n-C16:0) [periplasm] + 2e-06 Biotin [cytoplasm] + 0.26316 L-Glutamate [cytoplasm] + 0.005205 Chloride [cytoplasm] + 0.343161 L-Lysine [cytoplasm] + 0.000447 Nicotinamide adenine dinucleotide phosphate [cytoplasm] + 0.423162 L-Valine [cytoplasm] + 0.612638 Glycine [cytoplasm] + 0.000323 nickel [cytoplasm] + 54.1248 ATP [cytoplasm] + 0.02106 phosphatidylethanolamine (dihexadec-9enoyl, n-C16:1) [periplasm] + 0.004338 Sulfate [cytoplasm] + 0.000223 Protoheme [cytoplasm] + 0.450531 L-Leucine [cytoplasm] + 0.000223 5,10-Methylenetetrahydrofolate [cytoplasm] + 5.5e-05 Undecaprenyl diphosphate [cytoplasm] => 53.95 ADP [cytoplasm] + 53.9457 Phosphate [cytoplasm] + 0.773903 Diphosphate [cytoplasm] + 53.95 H+ [cytoplasm]